Glycine, serine and threonine metabolism in Mycobacterium kubicae
Subsystem of 120959.22 (emmamglass/ProbioticsAndWomensHealth), a genome-scale metabolic model of Mycobacterium kubicae. It holds 30 reactions and 51 genes.
The model file names no subsystems; reactions are grouped by the subsystem or pathway that their identifiers have in BiGG, VMH, KEGG or MetaCyc, so a group may be only a fragment of its pathway.
Identifiers like cfn:CFAL_02435 are KEGG genes, often of other species, which seem to stand in for this genome's matching genes.

1. Creatine amidinohydrolase, EC 3.5.3.3
   Creatine + H2O → Urea + Sarcosine  (cytosol)
   Genes: cfn:CFAL_02435 or ppru:FDP22_19585 or mamo:A6B35_32655 or yan:AYJ57_07135

2. SARCOX-RXN, EC 1.5.3.1
   H2O + O2 + Sarcosine → H2O2 + Glycine + Formaldehyde  (cytosol)
   Genes: mmal:CKJ54_00675

3. 5,10-Methylenetetrahydrofolate:glycine hydroxymethyltransferase, EC 2.1.2.1
   L-Serine + Tetrahydrofolate ⇌ H2O + Glycine + 5-10-Methylenetetrahydrofolate  (cytosol)
   Genes: mfj:MFLOJ_47340

4. Glycine-Cleavage Complex (Lipoylprotein), Mitochondrial, EC 1.4.4.2
   Glycine + H+ + Lipoylprotein ⇌ CO2 + S-Aminomethyldihydrolipoylprotein  (cytosol)
   Genes: mcv:BN43_30970

5. S-Aminomethyldihydrolipoylprotein:(6S)-Tetrahydrofolate Aminomethyltransferase (Ammonia-Forming), EC 2.1.2.10
   S-Aminomethyldihydrolipoylprotein + Tetrahydrofolate ⇌ NH3 + 5-10-Methylenetetrahydrofolate + Dihydrolipolprotein  (cytosol)
   Genes: mmas:MYMAC_006077 or mli:MULP_03488

6. dihydrolipoylprotein:NAD+ oxidoreductase, EC 1.8.1.4
   Dihydrolipolprotein + NAD ⇌ Lipoylprotein + NADH + H+  (cytosol)
   Genes: pir:VN12_09535 or cthm:CFE_2278 or gsb:GSUB_12350 or mfj:MFLOJ_27910 or nsr:NS506_03143 or sace:GIY23_15780

7. choline,reduced-ferredoxin:oxygen oxidoreductase, EC 1.14.15.7
   O2 + 2 H+ + Choline + 2 Reducedferredoxin ⇌ Betaine aldehyde + 2 H2O + 2 Oxidizedferredoxin  (cytosol)
   Genes: mvq:MYVA_5444 or mauu:NCTC10437_05288 or mfj:MFLOJ_33890 or mcb:Mycch_1228 or mphl:MPHLCCUG_01809

8. Betaine-Aldehyde Dehydrogenase, EC 1.2.1.8
   H2O + NAD + Betaine aldehyde ⇌ BET + NADH + 2 H+  (cytosol)
   Genes: hdi:HDIA_4710 or apra:G3A50_06285 or anc:GBB76_09075 or bbar:RHAL1_02307

9. P-Cumic Alcohol:Nadp+ Oxidoreductase, EC 1.2.1.8
   H2O + NADP + Betaine aldehyde ⇌ NADPH + 2 H+ + BET  (cytosol)
   Genes: hdi:HDIA_4710 or apra:G3A50_06285 or anc:GBB76_09075 or bbar:RHAL1_02307

10. D-Glycerate Dehydrogenase, EC 1.1.1.79, 1.1.1.81
   NADP + Glycerate ⇌ NADPH + H+ + Hydroxypyruvate  (cytosol)
   Genes: pts:CUJ90_21530 or snw:BBN63_02535

11. D-Glycerate Dehydrogenase, EC 1.1.1.26, 1.1.1.29, 1.1.1.81
   NAD + Glycerate ⇌ NADH + H+ + Hydroxypyruvate  (cytosol)
   Genes: pts:CUJ90_21530 or snw:BBN63_02535 or mfj:MFLOJ_30330

12. R09800, EC 3.5.4.44
   Ectoine + H2O ⇌ (2S)-2-acetamido-4-aminobutanoate  (cytosol)
   Genes: agg:C1N71_08255 or shz:shn_29350 or pbo:PACID_31230

13. 3Php Transaminase, EC 2.6.1.52
   phosphoserine + 2-Oxoglutarate ⇌ 3-Phosphonooxypyruvate + L-Glutamate  (cytosol)
   Genes: mkn:MKAN_09440

14. Phosphoglycerate Dehydrogenase, EC 1.1.1.95
   NAD + 3-Phosphoglycerate ⇌ NADH + H+ + 3-Phosphonooxypyruvate  (cytosol)
   Genes: mhad:B586_15675 or mav:MAV_4438 or phs:C2L64_49480

15. Aspartate Kinase, EC 2.7.2.4
   ATP + L-Aspartate ⇌ ADP + 4-Phospho-L-aspartate  (cytosol)
   Genes: mhad:B586_03705

16. Aspartate-Semialdehyde Dehydrogenase, EC 1.2.1.11
   4-Phospho-L-aspartate + NADPH + H+ ⇌ L-Aspartate4-semialdehyde + NADP + Phosphate  (cytosol)
   Genes: kci:CKCE_0405 or mhad:B586_03710

17. Homoserine Dehydrogenase, EC 1.1.1.3
   L-Homoserine + NAD ⇌ NADH + H+ + L-Aspartate4-semialdehyde  (cytosol)
   Genes: mhad:B586_08090

18. Homoserine Dehydrogenase, EC 1.1.1.3
   NADP + L-Homoserine ⇌ NADPH + H+ + L-Aspartate4-semialdehyde  (cytosol)
   Genes: mhad:B586_08090

19. Aminoacetone:Oxygen Oxidoreductase(Deaminating), EC 1.4.3.21, 1.4.3.4
   Aminoacetone + H2O + O2 → NH3 + H2O2 + 2-Oxopropanal  (cytosol)
   Genes: scya:EJ357_38210 or mcx:BN42_41214 or mia:OCU_11590

20. L-O-Phosphoserine phosphohydrolase, EC 3.1.3.3
   H2O + phosphoserine → Phosphate + L-Serine  (cytosol)
   Genes: mmae:MMARE11_15730

21. Cdp-Diacylglycerol:L-Serine 3-Phosphatidyltransferase, EC 2.7.8.8
   CDP-diacylglycerol + L-Serine ⇌ CMP + H+ + ps_BS  (cytosol)
   Genes: mkn:MKAN_18040

22. L-Serine Hydro-Lyase (Adding Hydrogen Sulfide, L-Cysteine-Forming), EC 4.2.1.22
   L-Serine + H+ + H2S ⇌ H2O + L-Cysteine  (cytosol)
   Genes: mid:MIP_01784

23. CYSTATHIONINE-BETA-SYNTHASE-RXN, EC 4.2.1.22
   L-Serine + Homocysteine ⇌ (2R)-2-azaniumyl-4-{[(2R)-2-azaniumyl-2-carboxylatoethyl]sulfanyl}butanoate + H2O  (cytosol)
   Genes: mid:MIP_01784

24. Tryptophan Synthase, EC 4.2.1.20
   L-Serine + Indoleglycerol phosphate ⇌ H2O + L-Tryptophan + Glyceraldehyde3-phosphate  (cytosol)
   Genes: mmi:MMAR_2414 or mmi:MMAR_2415

25. L-Serine Ammonia-Lyase, EC 4.2.1.13, 4.3.1.17, 4.3.1.19
   L-Serine → NH3 + Pyruvate  (cytosol)
   Genes: mtu:Rv1559

26. ATP:L-homoserine O-phosphotransferase, EC 2.7.1.39
   ATP + L-Homoserine → O-Phospho-L-homoserine + ADP + H+  (cytosol)
   Genes: mhad:B586_08100

27. O-Phospho-L-homoserine phospho-lyase (adding water), EC 4.2.3.1, 4.2.99.2
   H2O + O-Phospho-L-homoserine → Phosphate + L-Threonine  (cytosol)
   Genes: mmal:CKJ54_06605

28. L-Threonine:NAD+ oxidoreductase, EC 1.1.1.103
   L-Threonine + NAD ⇌ L-2-Amino-acetoacetate + NADH + H+  (cytosol)
   Genes: ido:I598_0884

29. L-serine dehydratase, EC 4.3.1.19
   L-Threonine → NH3 + 2-Oxobutyrate  (cytosol)
   Genes: mtu:Rv1559

30. rxn07840, EC 1.14.11.-, 1.14.11.55
   O2 + 2-Oxoglutarate + Ectoine → 5-Hydroxyectoine + CO2 + Succinate  (cytosol)
   Genes: srj:SRO_0437